A KEGG organism pathway
Organism: Shigella sp. PAMC 28760 (Prokaryotes > Bacteria > Enterobacteria > Shigella) (part 2 of 2)
Derived from the reference map by orthology, which does not show that the pathway is active here.

## Reaction sequence 10
3) 2-Oxo-3-hydroxy-4-phosphobutanoate <=> O-Phospho-4-hydroxy-L-threonine. O-Phospho-4-hydroxy-L-threonine + 2-Oxoglutarate <=> 2-Oxo-3-hydroxy-4-phosphobutanoate + L-Glutamate (R05085, EC 2.6.1.52). Catalysed by phosphoserine aminotransferase: A0259_08640.
4) O-Phospho-4-hydroxy-L-threonine => 2-Amino-3-oxo-4-phosphonooxybutyrate. O-Phospho-4-hydroxy-L-threonine + NAD+ <=> 2-Amino-3-oxo-4-phosphonooxybutyrate + NADH + H+ (R05681, EC 1.1.1.262). Catalysed by 4-hydroxythreonine-4-phosphate dehydrogenase: pdxA (A0259_04100).
5) 2-Amino-3-oxo-4-phosphonooxybutyrate => 3-Amino-2-oxopropyl phosphate. 2-Amino-3-oxo-4-phosphonooxybutyrate <=> 3-Amino-2-oxopropyl phosphate + CO2 (R07406, EC 1.1.1.262). Catalysed by 4-hydroxythreonine-4-phosphate dehydrogenase: pdxA.
6) 3-Amino-2-oxopropyl phosphate => Pyridoxine phosphate. 3-Amino-2-oxopropyl phosphate + 1-Deoxy-D-xylulose 5-phosphate <=> Pyridoxine phosphate + Orthophosphate + 2 H2O (R05838, EC 2.6.99.2). Catalysed by pyridoxine 5-phosphate synthase: A0259_16565.
7) Pyridoxine phosphate => Pyridoxal phosphate. Pyridoxine phosphate + Oxygen <=> Hydrogen peroxide + Pyridoxal phosphate (R00278, EC 1.4.3.5). Catalysed by pyridoxamine 5'-phosphate oxidase: A0259_12225.

## Reaction sequence 11
1) L-Glutamine => Carbamoyl phosphate. 2 ATP + L-Glutamine + HCO3- + H2O <=> 2 ADP + Orthophosphate + L-Glutamate + Carbamoyl phosphate (R00575, EC 6.3.5.5). Catalysed by carbamoyl-phosphate synthase large subunit: carB (A0259_04000); carbamoyl-phosphate synthase small subunit: A0259_03995.
2) Carbamoyl phosphate => N-Carbamoyl-L-aspartate. Carbamoyl phosphate + L-Aspartate <=> Orthophosphate + N-Carbamoyl-L-aspartate (R01397, EC 2.1.3.2). Catalysed by aspartate carbamoyltransferase catalytic subunit: A0259_02875; aspartate carbamoyltransferase regulatory subunit: A0259_02870.
3) N-Carbamoyl-L-aspartate => (S)-Dihydroorotate. (S)-Dihydroorotate + H2O <=> N-Carbamoyl-L-aspartate (R01993, EC 3.5.2.3). Catalysed by dihydroorotase: A0259_09450.
4) (S)-Dihydroorotate => Orotate. (S)-Dihydroorotate + Quinone <=> Orotate + Hydroquinone (R01868, EC 1.3.5.2). Catalysed by dihydroorotate dehydrogenase: A0259_08835.
5) Orotate + 5-Phospho-alpha-D-ribose 1-diphosphate => Orotidine 5'-phosphate. Orotidine 5'-phosphate + Diphosphate <=> Orotate + 5-Phospho-alpha-D-ribose 1-diphosphate (R01870, EC 2.4.2.10). Catalysed by orotate phosphoribosyltransferase: pyrE (A0259_22075).
6) Orotidine 5'-phosphate => UMP. Orotidine 5'-phosphate <=> UMP + CO2 (R00965, EC 4.1.1.23). Catalysed by orotidine-5'-phosphate decarboxylase: A0259_10515.

## Reaction sequence 12
1) UMP <=> UDP. ATP + UMP <=> ADP + UDP (R00158, EC 2.7.4.22). Catalysed by uridylate kinase: A0259_04700.
2) UDP <=> UTP. ATP + UDP <=> ADP + UTP (R00156, EC 2.7.4.6). Catalysed by nucleoside-diphosphate kinase: A0259_16305.
3) UTP => CTP. ATP + UTP + Ammonia <=> ADP + Orthophosphate + CTP (R00571, EC 6.3.4.2). Catalysed by CTP synthase: pyrG (A0259_17470). Alternatively: ATP + UTP + L-Glutamine + H2O <=> ADP + Orthophosphate + CTP + L-Glutamate (R00573, EC 6.3.4.2). Catalysed by CTP synthase: pyrG.
4) CTP <=> CDP. ATP + CDP <=> ADP + CTP (R00570, EC 2.7.4.6). Catalysed by nucleoside-diphosphate kinase: A0259_16305.

## Reaction sequence 13
1) L-Aspartate => Iminoaspartate. L-Aspartate + Oxygen <=> Iminoaspartate + Hydrogen peroxide (R00481, EC 1.4.3.16). Catalysed by L-aspartate oxidase: A0259_16620.
2) Iminoaspartate => Quinolinate. Quinolinate + 2 H2O + Orthophosphate <=> Iminoaspartate + Glycerone phosphate (R04292, EC 2.5.1.72). Catalysed by quinolinate synthase: A0259_07480.
3) Quinolinate => Nicotinate D-ribonucleotide. Nicotinate D-ribonucleotide + Diphosphate + CO2 <=> Quinolinate + 5-Phospho-alpha-D-ribose 1-diphosphate (R03348, EC 2.4.2.19). Catalysed by nicotinate-nucleotide pyrophosphorylase (carboxylating): A0259_04380.
4) Nicotinate D-ribonucleotide => Deamino-NAD+. ATP + Nicotinate D-ribonucleotide <=> Diphosphate + Deamino-NAD+ (R03005, EC 2.7.7.18). Catalysed by nicotinate-nucleotide adenylyltransferase: A0259_06885.
5) Deamino-NAD+ => NAD+. ATP + Deamino-NAD+ + Ammonia <=> AMP + Diphosphate + NAD+ (R00189, EC 6.3.1.5). Catalysed by NAD+ synthase: nadE (A0259_12755).

## Reaction sequence 14
1) L-Valine <=> 3-Methyl-2-oxobutanoic acid. L-Valine + 2-Oxoglutarate <=> 3-Methyl-2-oxobutanoic acid + L-Glutamate (R01214, EC 2.6.1.42). Catalysed by branched-chain amino acid aminotransferase: A0259_00305.
2) 3-Methyl-2-oxobutanoic acid => 2-Dehydropantoate. 5,10-Methylenetetrahydrofolate + 3-Methyl-2-oxobutanoic acid + H2O <=> Tetrahydrofolate + 2-Dehydropantoate (R01226, EC 2.1.2.11). Catalysed by 3-methyl-2-oxobutanoate hydroxymethyltransferase: panB (A0259_04505).
3) 2-Dehydropantoate => (R)-Pantoate. (R)-Pantoate + NADP+ <=> 2-Dehydropantoate + NADPH + H+ (R02472, EC 1.1.1.169). Catalysed by 2-dehydropantoate 2-reductase: A0259_05770.
4) New starting compound: L-Aspartate => beta-Alanine. L-Aspartate <=> beta-Alanine + CO2 (R00489, EC 4.1.1.11). Catalysed by aspartate 1-decarboxylase: A0259_04490.
5) (R)-Pantoate + beta-Alanine => Pantothenate. ATP + (R)-Pantoate + beta-Alanine <=> AMP + Diphosphate + Pantothenate (R02473, EC 6.3.2.1). Catalysed by pantoate--beta-alanine ligase: panC (A0259_04500).

## Reaction sequence 15
1) Pantothenate => D-4'-Phosphopantothenate. ATP + Pantothenate <=> ADP + D-4'-Phosphopantothenate (R03018, EC 2.7.1.33). Catalysed by type I pantothenate kinase: A0259_01455.
2) D-4'-Phosphopantothenate => (R)-4'-Phosphopantothenoyl-L-cysteine. CTP + D-4'-Phosphopantothenate + L-Cysteine <=> CMP + Diphosphate + (R)-4'-Phosphopantothenoyl-L-cysteine (R04231, EC 6.3.2.5). Catalysed by phosphopantothenoylcysteine decarboxylase / phosphopantothenate---cysteine ligase: A0259_22060.
3) (R)-4'-Phosphopantothenoyl-L-cysteine => Pantetheine 4'-phosphate. (R)-4'-Phosphopantothenoyl-L-cysteine <=> Pantetheine 4'-phosphate + CO2 (R03269, EC 4.1.1.36). Catalysed by phosphopantothenoylcysteine decarboxylase / phosphopantothenate---cysteine ligase: A0259_22060.
4) Pantetheine 4'-phosphate => Dephospho-CoA. ATP + Pantetheine 4'-phosphate <=> Diphosphate + Dephospho-CoA (R03035, EC 2.7.7.3). Catalysed by pantetheine-phosphate adenylyltransferase: coaD (A0259_22035).
5) Dephospho-CoA => CoA. ATP + Dephospho-CoA <=> ADP + CoA (R00130, EC 2.7.1.24). Catalysed by dephospho-CoA kinase: coaE (A0259_04350).

## Reaction sequence 16
1) Pimeloyl-[acyl-carrier protein] => 8-Amino-7-oxononanoate. Pimeloyl-[acyl-carrier protein] + L-Alanine <=> 8-Amino-7-oxononanoate + Acyl-carrier protein + CO2 (R10124, EC 2.3.1.47). Catalysed by 8-amino-7-oxononanoate synthase: A0259_07830, A0259_18630.
2) New starting compound: Pimeloyl-CoA => 8-Amino-7-oxononanoate. Pimeloyl-CoA + L-Alanine <=> 8-Amino-7-oxononanoate + CoA + CO2 (R03210, EC 2.3.1.47). Catalysed by 8-amino-7-oxononanoate synthase: A0259_07830, A0259_18630.
3) 8-Amino-7-oxononanoate => 7,8-Diaminononanoate. S-Adenosyl-L-methionine + 8-Amino-7-oxononanoate <=> S-Adenosyl-4-methylthio-2-oxobutanoate + 7,8-Diaminononanoate (R03231, EC 2.6.1.62). Catalysed by adenosylmethionine---8-amino-7-oxononanoate aminotransferase: A0259_07820.
4) 7,8-Diaminononanoate => Dethiobiotin. ATP + 7,8-Diaminononanoate + CO2 <=> ADP + Orthophosphate + Dethiobiotin (R03182, EC 6.3.3.3). Catalysed by dethiobiotin synthetase: bioD (A0259_07840), A0259_11985.
5) Dethiobiotin => Biotin. Dethiobiotin + Sulfur donor + 2 S-Adenosyl-L-methionine + 2 e- + 2 H+ <=> Biotin + 2 L-Methionine + 2 5'-Deoxyadenosine (R01078, EC 2.8.1.6). Catalysed by biotin synthase: A0259_07825.

## Reaction sequence 17
1) GTP => (8S)-3',8-Cyclo-7,8-dihydroguanosine 5'-triphosphate. GTP + S-Adenosyl-L-methionine + Reduced acceptor <=> (8S)-3',8-Cyclo-7,8-dihydroguanosine 5'-triphosphate + 5'-Deoxyadenosine + L-Methionine + Acceptor (R09394, EC 4.1.99.22). Catalysed by GTP 3',8-cyclase: moaA (A0259_07855).
2) (8S)-3',8-Cyclo-7,8-dihydroguanosine 5'-triphosphate => Precursor Z. (8S)-3',8-Cyclo-7,8-dihydroguanosine 5'-triphosphate + H2O <=> Precursor Z + Diphosphate (R11372, EC 4.6.1.17). Catalysed by cyclic pyranopterin monophosphate synthase: moaC (A0259_07865).
3) Precursor Z => Molybdopterin. Precursor Z + 2 Thiocarboxy-[sulfur-carrier protein] <=> Molybdopterin + 2 Sulfur-carrier protein (R09395, EC 2.8.1.12). Catalysed by molybdopterin synthase catalytic subunit: moaE (A0259_07875).
4) Molybdopterin => Adenylated molybdopterin. ATP + Molybdopterin <=> Diphosphate + Adenylated molybdopterin (R09726, EC 2.7.7.75). Catalysed by molybdopterin adenylyltransferase: A0259_07860; molybdopterin adenylyltransferase: mogA (A0259_03865).
5) Adenylated molybdopterin => Molybdoenzyme molybdenum cofactor. Adenylated molybdopterin + Molybdate <=> Molybdoenzyme molybdenum cofactor + AMP + H2O (R09735, EC 2.10.1.1). Catalysed by molybdopterin molybdotransferase: A0259_08090.

## Reaction sequence 18
1) IMP => N6-(1,2-Dicarboxyethyl)-AMP. GTP + IMP + L-Aspartate <=> GDP + Orthophosphate + N6-(1,2-Dicarboxyethyl)-AMP (R01135, EC 6.3.4.4). Catalysed by adenylosuccinate synthase: A0259_02525.
2) N6-(1,2-Dicarboxyethyl)-AMP => AMP. N6-(1,2-Dicarboxyethyl)-AMP <=> Fumarate + AMP (R01083, EC 4.3.2.2). Catalysed by adenylosuccinate lyase: A0259_09810.
3) AMP => ADP. ATP + AMP <=> 2 ADP (R00127, EC 2.7.4.3). Catalysed by adenylate kinase: adk (A0259_06045).
4) ADP => ATP. ATP + NDP <=> ADP + Nucleoside triphosphate (R00331, EC 2.7.4.6). Catalysed by nucleoside-diphosphate kinase: A0259_16305.

## Reaction sequence 19
1) Octanoyl-[acp] => [Lipoyl-carrier protein E2]-N6-octanoyl-L-lysine. Octanoyl-[acp] + Lipoyl-carrier protein E2 <=> [Lipoyl-carrier protein E2]-N6-octanoyl-L-lysine + Acyl-carrier protein (R12427, EC 2.3.1.181). Catalysed by lipoyl(octanoyl) transferase: A0259_06840.
2) [Lipoyl-carrier protein E2]-N6-octanoyl-L-lysine => Enzyme N6-(dihydrolipoyl)lysine. [Lipoyl-carrier protein E2]-N6-octanoyl-L-lysine + [Fe-S] cluster scaffold protein carrying a [4Fe-4S]2+ cluster + 2 S-Adenosyl-L-methionine + 2 Reduced [2Fe-2S] ferredoxin + 8 H+ <=> Enzyme N6-(dihydrolipoyl)lysine + [Fe-S] cluster scaffold protein + 2 Hydrogen sulfide + 4 Fe2+ + 2 L-Methionine + 2 5'-Deoxyadenosine + 2 Oxidized [2Fe-2S] ferredoxin (R12423, EC 2.8.1.8). Catalysed by lipoyl synthase: A0259_06825.
3) From the substrate of step 1: Octanoyl-[acp] => [Glycine cleavage system H]-N6-octanoyl-L-lysine. Octanoyl-[acp] + Glycine cleavage system H <=> [Glycine cleavage system H]-N6-octanoyl-L-lysine + Acyl-carrier protein (R12428, EC 2.3.1.181). Catalysed by lipoyl(octanoyl) transferase: A0259_06840.
4) [Glycine cleavage system H]-N6-octanoyl-L-lysine => Dihydrolipoylprotein. [Glycine cleavage system H]-N6-octanoyl-L-lysine + [Fe-S] cluster scaffold protein carrying a [4Fe-4S]2+ cluster + 2 S-Adenosyl-L-methionine + 2 Reduced [2Fe-2S] ferredoxin + 8 H+ <=> Dihydrolipoylprotein + [Fe-S] cluster scaffold protein + 2 Hydrogen sulfide + 4 Fe2+ + 2 L-Methionine + 2 5'-Deoxyadenosine + 2 Oxidized [2Fe-2S] ferredoxin (R12424, EC 2.8.1.8). Catalysed by lipoyl synthase: A0259_06825.

## Reaction sequence 20
1) L-Glutamate => gamma-L-Glutamyl-L-cysteine. ATP + L-Glutamate + L-Cysteine <=> ADP + Orthophosphate + gamma-L-Glutamyl-L-cysteine (R00894, EC 6.3.2.2). Catalysed by glutamate---cysteine ligase: A0259_17030.
2) gamma-L-Glutamyl-L-cysteine => Glutathione. ATP + gamma-L-Glutamyl-L-cysteine + Glycine <=> ADP + Orthophosphate + Glutathione (R00497, EC 6.3.2.3). Catalysed by glutathione synthase: A0259_18295.

## Reaction sequence 21 (genes listed for only part of it)
1) Cob(II)yrinate a,c diamide => Adenosyl cobyrinate a,c diamide. 2 ATP + 2 Cob(II)yrinate a,c diamide + [Reduced NADPH---hemoprotein reductase] <=> 2 Triphosphate + 2 Adenosyl cobyrinate a,c diamide + [Oxidized NADPH---hemoprotein reductase] (R12184, EC 2.5.1.17). Catalysed by cob(I)alamin adenosyltransferase: A0259_10435.
2) Adenosyl cobyrinate a,c diamide => Adenosyl cobyrinate hexaamide. Reaction R05225. No gene is listed for this step.
3) Adenosyl cobyrinate hexaamide => Adenosyl cobinamide. Reaction R07302. No gene is listed for this step.
4) Adenosyl cobinamide => Adenosyl cobinamide phosphate. Adenosyl cobinamide + ATP <=> Adenosyl cobinamide phosphate + ADP (R05221, EC 2.7.1.156). Catalysed by adenosylcobinamide kinase / adenosylcobinamide-phosphate guanylyltransferase: cobU (A0259_13825). Alternatively: Adenosyl cobinamide + GTP <=> Adenosyl cobinamide phosphate + GDP (R06558, EC 2.7.1.156). Catalysed by adenosylcobinamide kinase / adenosylcobinamide-phosphate guanylyltransferase: cobU.
5) Adenosyl cobinamide phosphate => Adenosine-GDP-cobinamide. Adenosyl cobinamide phosphate + GTP <=> Adenosine-GDP-cobinamide + Diphosphate (R05222, EC 2.7.7.62). Catalysed by adenosylcobinamide kinase / adenosylcobinamide-phosphate guanylyltransferase: cobU.
6) New starting compound: Dimethylbenzimidazole => N1-(5-Phospho-alpha-D-ribosyl)-5,6-dimethylbenzimidazole. Nicotinate D-ribonucleotide + Dimethylbenzimidazole <=> Nicotinate + N1-(5-Phospho-alpha-D-ribosyl)-5,6-dimethylbenzimidazole + H+ (R04148, EC 2.4.2.21). Catalysed by nicotinate-nucleotide--dimethylbenzimidazole phosphoribosyltransferase: cobT (A0259_13815).
7) N1-(5-Phospho-alpha-D-ribosyl)-5,6-dimethylbenzimidazole => alpha-Ribazole. N1-(5-Phospho-alpha-D-ribosyl)-5,6-dimethylbenzimidazole + H2O <=> alpha-Ribazole + Orthophosphate (R04594, EC 3.1.3.73). Catalysed by alpha-ribazole phosphatase: A0259_06880.
8) Adenosine-GDP-cobinamide + alpha-Ribazole => Cobamide coenzyme. Cobamide coenzyme + GMP <=> Adenosine-GDP-cobinamide + alpha-Ribazole (R05223, EC 2.7.8.26). Catalysed by adenosylcobinamide-GDP ribazoletransferase: cobS (A0259_13820).

## Reaction sequence 22 (genes listed for only part of it)
1) Tetrahydrofolate => 5,10-Methylenetetrahydrofolate. 5,10-Methylenetetrahydrofolate + Glycine + H2O <=> Tetrahydrofolate + L-Serine (R00945, EC 2.1.2.1). Catalysed by glycine hydroxymethyltransferase: A0259_16480.
2) 5,10-Methylenetetrahydrofolate <=> 5,10-Methenyltetrahydrofolate. 5,10-Methylenetetrahydrofolate + NADP+ <=> 5,10-Methenyltetrahydrofolate + NADPH (R01220, EC 1.5.1.5). Catalysed by methylenetetrahydrofolate dehydrogenase (NADP+) / methenyltetrahydrofolate cyclohydrolase: A0259_06310.
3) 5,10-Methenyltetrahydrofolate <=> 10-Formyltetrahydrofolate. 5,10-Methenyltetrahydrofolate + H2O <=> 10-Formyltetrahydrofolate + H+ (R01655, EC 3.5.4.9). Catalysed by methylenetetrahydrofolate dehydrogenase (NADP+) / methenyltetrahydrofolate cyclohydrolase: A0259_06310.
4) 10-Formyltetrahydrofolate => Tetrahydrofolate. Reaction R00943. No gene is listed for this step.

## Further reactions
Coproporphyrin III => Fe-coproporphyrin III. Fe-coproporphyrin III + 2 H+ <=> Coproporphyrin III + Fe2+ (R11329, EC 4.99.1.9). Catalysed by protoporphyrin/coproporphyrin ferrochelatase: A0259_06050.
D-Fructose 6-phosphate => D-Mannose 6-phosphate. D-Mannose 6-phosphate <=> D-Fructose 6-phosphate (R00772, EC 5.3.1.8). Catalysed by mannose-6-phosphate isomerase: A0259_12090.
D-Glucose 1-phosphate => UDP-glucose. UTP + D-Glucose 1-phosphate <=> Diphosphate + UDP-glucose (R00289, EC 2.7.7.9). Catalysed by UTP--glucose-1-phosphate uridylyltransferase: A0259_10265, A0259_14045.
UDP-glucose => UDP-glucuronate. UDP-glucose + H2O + 2 NAD+ <=> UDP-glucuronate + 2 NADH + 2 H+ (R00286, EC 1.1.1.22). Catalysed by UDPglucose 6-dehydrogenase: A0259_13960.
beta-D-Glucuronoside => D-Glucuronate. H2O + beta-D-Glucuronoside <=> D-Glucuronate + Alcohol (R01478, EC 3.2.1.31). Catalysed by beta-glucuronidase: A0259_12110.
Thiamin monophosphate => Thiamine. Thiamin monophosphate + H2O <=> Thiamine + Orthophosphate (R02135, EC 3.1.3.1). Catalysed by alkaline phosphatase: A0259_05550.
8-Amino-7-(carboxyamino)nonanoate => Dethiobiotin. 8-Amino-7-(carboxyamino)nonanoate + ATP <=> Dethiobiotin + ADP + Orthophosphate (R12934, EC 6.3.3.3). Catalysed by dethiobiotin synthetase: bioD, A0259_11985.
Chorismate => 4-Amino-4-deoxychorismate. Chorismate + L-Glutamine <=> 4-Amino-4-deoxychorismate + L-Glutamate (R01716, EC 2.6.1.85). Catalysed by para-aminobenzoate synthetase component II: A0259_20550; para-aminobenzoate synthetase component I: pabB (A0259_13150).
4-Amino-4-deoxychorismate => 4-Aminobenzoate. 4-Amino-4-deoxychorismate <=> 4-Aminobenzoate + Pyruvate (R05553, EC 4.1.3.38). Catalysed by 4-amino-4-deoxychorismate lyase: A0259_09620.
Phylloquinone => Phylloquinol. Phylloquinone + NADH + H+ <=> Phylloquinol + NAD+ (R03816, EC 1.6.5.2). Catalysed by NAD(P)H dehydrogenase (quinone): A0259_09145; NAD(P)H dehydrogenase (quinone): A0259_02725.
Heme => Heme O. Heme + H2O + trans,trans-Farnesyl diphosphate <=> Heme O + Diphosphate (R07411, EC 2.5.1.141). Catalysed by heme o synthase: A0259_05800.
GTP => 7,8-Dihydroneopterin 3'-triphosphate. GTP + H2O <=> 7,8-Dihydroneopterin 3'-triphosphate + Formate (R00424, EC 3.5.4.16). Catalysed by GTP cyclohydrolase IA: folE.
7,8-Dihydroneopterin 3'-triphosphate => 6-Pyruvoyltetrahydropterin. 7,8-Dihydroneopterin 3'-triphosphate <=> 6-Pyruvoyltetrahydropterin + Triphosphate (R04286, EC 4.2.3.12). Catalysed by 6-pyruvoyltetrahydropterin/6-carboxytetrahydropterin synthase: A0259_17395.
4-Methyl-5-(2-phosphooxyethyl)thiazole + 4-Amino-5-hydroxymethyl-2-methylpyrimidine diphosphate => Thiamin monophosphate. 4-Amino-5-hydroxymethyl-2-methylpyrimidine diphosphate + 4-Methyl-5-(2-phosphooxyethyl)thiazole <=> Diphosphate + Thiamin monophosphate (R03223, EC 2.5.1.3). Catalysed by thiamine-phosphate pyrophosphorylase: A0259_01555.
Menaquinone => Menaquinol. Menaquinone + H+ + NADH <=> Menaquinol + NAD+ (R02964, EC 1.6.5.2). Catalysed by NAD(P)H dehydrogenase (quinone): A0259_09145; NAD(P)H dehydrogenase (quinone): A0259_02725.
NAD+ => NADP+. ATP + NAD+ <=> ADP + NADP+ (R00104, EC 2.7.1.23). Catalysed by NAD+ kinase: ppnK (A0259_16830).
Dihydrofolate <=> Folate. Dihydrofolate + NAD+ <=> Folate + NADH + H+ (R02235, EC 1.5.1.3). Catalysed by dihydrofolate reductase: folA.
Folate => Tetrahydrofolate. Tetrahydrofolate + 2 NAD+ <=> Folate + 2 NADH + 2 H+ (R00937, EC 1.5.1.3). Catalysed by dihydrofolate reductase: folA.
Tetrahydrofolate <=> THF-L-glutamate. ATP + Tetrahydrofolate + L-Glutamate <=> ADP + Orthophosphate + THF-L-glutamate (R00942, EC 6.3.2.17). Catalysed by dihydrofolate synthase / folylpolyglutamate synthase: A0259_15395.
Folate => Tetrahydrofolate. Tetrahydrofolate + 2 NADP+ <=> Folate + 2 NADPH + 2 H+ (R00940, EC 1.5.1.3). Catalysed by dihydrofolate reductase: folA.
Dihydrofolate <=> Folate. Dihydrofolate + NADP+ <=> Folate + NADPH + H+ (R02236, EC 1.5.1.3). Catalysed by dihydrofolate reductase: folA.
4-Amino-5-hydroxymethyl-2-methylpyrimidine => 4-Amino-2-methyl-5-(phosphooxymethyl)pyrimidine. ATP + 4-Amino-5-hydroxymethyl-2-methylpyrimidine <=> ADP + 4-Amino-2-methyl-5-(phosphooxymethyl)pyrimidine (R03471, EC 2.7.1.49). Catalysed by hydroxymethylpyrimidine/phosphomethylpyrimidine kinase: A0259_14335.
5-(2-Hydroxyethyl)-4-methylthiazole => 4-Methyl-5-(2-phosphooxyethyl)thiazole. ATP + 5-(2-Hydroxyethyl)-4-methylthiazole <=> ADP + 4-Methyl-5-(2-phosphooxyethyl)thiazole (R04448, EC 2.7.1.50). Catalysed by hydroxyethylthiazole kinase: A0259_14340.
Enzyme N6-(dihydrolipoyl)lysine <=> Enzyme N6-(lipoyl)lysine. Enzyme N6-(dihydrolipoyl)lysine + NAD+ <=> Enzyme N6-(lipoyl)lysine + NADH + H+ (R07618, EC 1.8.1.4). Catalysed by dihydrolipoyl dehydrogenase: A0259_04415.
Pyridoxal <=> Pyridoxal phosphate. ATP + Pyridoxal <=> ADP + Pyridoxal phosphate (R00174, EC 2.7.1.35). Catalysed by pyridoxine kinase: A0259_12215, pdxK (A0259_15830).
L-Methionine => S-Adenosyl-L-methionine. Orthophosphate + Diphosphate + S-Adenosyl-L-methionine <=> ATP + L-Methionine + H2O (R00177, EC 2.5.1.6). Catalysed by S-adenosylmethionine synthetase: A0259_18270.
Nicotinamide => Nicotinate. Nicotinamide + H2O <=> Nicotinate + Ammonia (R01268, EC 3.5.1.19). Catalysed by nicotinamidase/pyrazinamidase: A0259_12910.
Nicotinate => Nicotinate D-ribonucleotide. Nicotinate D-ribonucleotide + Diphosphate + ADP + Orthophosphate <=> Nicotinate + 5-Phospho-alpha-D-ribose 1-diphosphate + ATP + H2O + H+ (R01724, EC 6.3.4.21). Catalysed by nicotinate phosphoribosyltransferase: A0259_08765.
Cob(I)alamin => Cobamide coenzyme. ATP + Cob(I)alamin <=> Triphosphate + Cobamide coenzyme (R01492, EC 2.5.1.154, 2.5.1.17). Catalysed by ethanolamine utilization cobalamin adenosyltransferase: A0259_15990; cob(I)alamin adenosyltransferase: A0259_10435.
Pyridoxine <=> Pyridoxine phosphate. ATP + Pyridoxine <=> ADP + Pyridoxine phosphate (R01909, EC 2.7.1.35). Catalysed by pyridoxine kinase: A0259_12215, pdxK.
L-Cysteine => [Enzyme]-S-sulfanylcysteine. [Enzyme]-cysteine + L-Cysteine <=> [Enzyme]-S-sulfanylcysteine + L-Alanine (R07460, EC 2.8.1.7). Catalysed by cysteine desulfurase: A0259_16375.
Octanoic acid => [Lipoyl-carrier protein E2]-N6-octanoyl-L-lysine. ATP + Octanoic acid + Lipoyl-carrier protein E2 <=> [Lipoyl-carrier protein E2]-N6-octanoyl-L-lysine + AMP + Diphosphate (R12429, EC 6.3.1.20). Catalysed by lipoate---protein ligase: lplA (A0259_03725).
7,8-Dihydrobiopterin => Tetrahydrobiopterin. Tetrahydrobiopterin + NADP+ <=> 7,8-Dihydrobiopterin + NADPH + H+ (R11765, EC 1.5.1.3). Catalysed by dihydrofolate reductase: folA.
THF-polyglutamate <=> THF-polyglutamate. ATP + THF-polyglutamate(n) + L-Glutamate <=> ADP + Orthophosphate + THF-polyglutamate(n+1) (R04241, EC 6.3.2.17). Catalysed by dihydrofolate synthase / folylpolyglutamate synthase: A0259_15395.

## Other genes on the map
A0259_19530: hypothetical protein [K24843]

Name of this pathway: Biosynthesis of cofactors - Shigella sp. PAMC 28760
KEGG pathway shq01240

## Modules complete in this genome
Riboflavin biosynthesis, plants and bacteria, GTP => riboflavin/FMN/FAD (M00125)
Tetrahydrofolate biosynthesis, GTP => THF (M00126)
Thiamine biosynthesis, prokaryotes, AIR (+ DXP/tyrosine) => TMP/TPP (M00127)
Adenine ribonucleotide biosynthesis, IMP => ADP,ATP (M00049)
De novo pyrimidine biosynthesis, glutamine (+ PRPP) => UMP (M00051)
Pyrimidine ribonucleotide biosynthesis, UMP => UDP/UTP,CDP/CTP (M00052)
NAD biosynthesis, aspartate => quinolinate => NAD (M00115)
Menaquinone biosynthesis, chorismate (+ polyprenyl-PP) => menaquinol (M00116)
Ubiquinone biosynthesis, prokaryotes, chorismate (+ polyprenyl-PP) => ubiquinol (M00117)
Glutathione biosynthesis, glutamate => glutathione (M00118)
Pantothenate biosynthesis, valine/L-aspartate => pantothenate (M00119)
Coenzyme A biosynthesis, pantothenate => CoA (M00120)
Heme biosynthesis, plants and bacteria, glutamate => heme (M00121)
Biotin biosynthesis, pimeloyl-ACP/CoA => biotin (M00123)
Pyridoxal phosphate biosynthesis, erythrose-4P => pyridoxal-P (M00124)
Pimeloyl-ACP biosynthesis, BioC-BioH pathway, malonyl-ACP => pimeloyl-ACP (M00572)
Siroheme biosynthesis, glutamyl-tRNA => siroheme (M00846)
Lipoic acid biosynthesis, plants and bacteria, octanoyl-ACP => dihydrolipoyl-E2/H (M00881)
Molybdenum cofactor biosynthesis, GTP => molybdenum cofactor (M00880)
Ubiquinone biosynthesis, O2-independent, prokaryotes, chorismate (+ polyprenyl-PP) => ubiquinol (M00989)
